SRR9222088.asm1 (Gibbons-Lab/2021_microbiome_course_data): Polyprenyl Metabolism
Organism: an organism or community that the file does not name
6 reactions and 4 genes.
The model file names no subsystems; reactions are grouped by the subsystem or pathway that their identifiers have in BiGG, VMH, KEGG or MetaCyc, so a group may be only a fragment of its pathway.

reaction | equation | compartment | EC | gene rule | PMID
HMEDS | 2-C-methyl-D-erythritol 2,4-cyclodiphosphate + 2 Reduced ferredoxin -> 2 Oxidized ferredoxin + H2O + Hmbpp c | cytosol | - | k141_348_14 | -
HMEDR | 2 H+ + Hmbpp c + NADH -> H2O + Isopentenyl diphosphate + NAD+ | cytosol | - | k141_100_7 | -
Decaprenyl synthase | Farnesyl diphosphate + 7 Isopentenyl diphosphate -> All trans Decaprenyl diphosphate + 7 Diphosphate | cytosol | 2.5.1.91 | k141_30_21 or k141_323_56 | -
Undecaprenyl-diphosphate synthase | All trans Decaprenyl diphosphate + Isopentenyl diphosphate + H+ -> Diphosphate + Undecaprenyl diphosphate | cytosol | - | k141_323_56 | -
IPDPUDCT | Geranylgeranyl diphosphate + 7 Isopentenyl diphosphate + H+ -> 7 Diphosphate + Undecaprenyl diphosphate | cytosol | - | k141_323_56 | -
2C-methyl-D-erythritol 2,4 cyclodiphosphate dehydratase | 2-C-methyl-D-erythritol 2,4-cyclodiphosphate + H+ -> 1-hydroxy-2-methyl-2-(E)-butenyl 4-diphosphate + H2O | cytosol | - | k141_348_14 | -

Genes: k141_30_21, k141_323_56, k141_100_7, k141_348_14